SyringaeB728a (uditakankananonononono/mega27-02-virtual-cell): Purine metabolism
Organism: an organism or community that the file does not name
3 reactions and 2 genes.
The model file names no subsystems; reactions are grouped by the subsystem or pathway that their identifiers have in BiGG, VMH, KEGG or MetaCyc, so a group may be only a fragment of its pathway.

1. DGTP:pyruvate 2-O-phosphotransferase, cytosol (AGPOP), EC 2.7.1.40
   DGDP + H+ + Phosphoenolpyruvate -> DGTP + Pyruvate  (cytosol)
   Genes: Psyr_4029

2. Ribosylpyrimidine nucleosidase (GNNUC), EC 3.2.2.1, 3.2.2.8
   Guanosine + H2O -> Guanine + D-Ribose  (cytosol)
   Genes: Psyr_2157

3. DATP:pyruvate O2-phosphotransferase Purine metabolism EC:2.7.1.40 (r0280)
   DADP + H+ + Phosphoenolpyruvate -> DATP + Pyruvate  (cytosol)

Genes: Psyr_4029, Psyr_2157